One subsystem of GeneralModel (HelikarLab/COMO), a genome-scale metabolic model of Homo sapiens: 10 reactions and 15 genes.

1. 3-Aminopropanoate:2-oxoglutarate aminotransferase (m), EC 2.6.19.4
   2-Oxoglutarate + Beta-Alanine ⇌ L-Glutamate + 3-Oxopropanoate  (mitochondrion)
   Genes: ABAT

2. Aspartate 1-decarboxylase, EC 4.1.1.15
   L-Aspartate + H+ → Beta-Alanine + CO2  (cytoplasm)
   Genes: GAD1
   Note: The E. coli enzyme contains a pyruvoyl group.

3. L-Histidine:beta-alanine ligase (AMP-forming) Alanine and aspartate metabolism / Histidine metabolism / beta-Alanine metabolism EC:6.3.2.11
   Beta-Alanine + ATP + L-Histidine → AMP + Carnosine + H+ + Diphosphate  (cytoplasm)
   Genes: CARNS1

4. Nalpha-(beta-alanyl)-L-histidine hydrolase IR, EC 3.4.13.3
   Carnosine + H2O → Beta-Alanine + L-Histidine  (cytoplasm)
   Genes: CNDP1 or CNDP2
   Note: NAME        Nalpha-(beta-alanyl)-L-histidine hydrolase DEFINITION  Carnosine + H2O <=> beta-Alanine + L-Histidine SAB made irreversible for human

5. HMR_4078, EC 1.5.3.17
   H2O + Oxygen + Spermine → Beta-Aminopropion Aldehyde + Hydrogen Peroxide + Spermidine  (cytoplasm)

6. Beta-Aminopropion aldehyde NAD+ oxidoreductase, EC 1.2.1.36
   Beta-Aminopropion Aldehyde + H2O + NAD+ → Beta-Alanine + 2 H+ + NADH  (cytoplasm)
   Genes: ALDH1A2 or ALDH7A1 or ALDH1A1 or ALDH3A2 or ALDH9A1

7. Aldehyde Dehydrogenase (NAD+), EC 1.2.1.3
   Beta-Aminopropion Aldehyde + H2O + NADP+ → Beta-Alanine + 2 H+ + NADPH  (cytoplasm)
   Genes: ALDH3A2 or ALDH2 or ALDH1B1 or ALDH9A1 or ALDH7A1

8. Spermidine:(acceptor) oxidoreductase, EC 1.5.99.6
   H2O + Oxygen + Spermidine → Trimethylenediaminium + 4-Aminobutanal + Hydrogen Peroxide  (cytoplasm)

9. 1,3-Diaminopropane:oxygen oxidoreductase (deaminating), EC 1.4.3.6
   Trimethylenediaminium + H2O + Oxygen → Beta-Aminopropion Aldehyde + Hydrogen Peroxide + Ammonium  (cytoplasm)
   Genes: AOC3 or AOC1 or AOC2

10. Aminobutyraldehyde dehydrogenase, EC 1.2.1.19
   4-Aminobutanal + H2O + NAD+ → 4-Aminobutanoate + 2 H+ + NADH  (cytoplasm)
   Genes: ALDH9A1

Genes: AOC3, AOC1, AOC2, ALDH9A1, ABAT, GAD1, ALDH1A2, ALDH7A1, ALDH1A1, ALDH3A2, ALDH2, ALDH1B1, CNDP1, CNDP2, CARNS1

Subsystem: Beta-Alanine metabolism